Path2Models BMID000000140540: Aminoacyl-tRNA biosynthesis
Organism: Alkalilimnicola ehrlichei (strain MLHE-1)
25 reactions and 51 genes.
The model assigns no subsystems; reactions are grouped by the KEGG pathway of their KEGG reaction, so a group may be only a fragment of its pathway. Arrows are two-way because the pipeline did not curate directions.

1. 10-Formyltetrahydrofolate:L-methionyl-tRNA N-formyltransferase (MNXR55425_i), EC 2.1.2.9
   (6S)-5,6,7,8-tetrahydrofolate + N-formylmethionyl-tRNA(fMet) <=> 10-formyltetrahydrofolate(2-) + Met-tRNA(Met)  (intracellular)
   Genes: Mlg_2627
   KEGG R03940

2. L-Methionine:tRNAMet ligase (AMP-forming) (MNXR48613_i), EC 6.1.1.10
   H(+) + diphosphate(3-) + AMP + Met-tRNA(Met) <=> ATP + L-methionine zwitterion + tRNA(Met)  (intracellular)
   Genes: Mlg_0817 or MetaCyc_GHAX_845_MONOMER
   KEGG R03659

3. L-Cysteine:tRNA(Cys) ligase (AMP-forming) (MNXR55176_i), EC 6.1.1.16
   H(+) + ATP + L-cysteine zwitterion + tRNA(Cys) <=> diphosphate(3-) + AMP + L-cysteinyl-tRNA(Cys)  (intracellular)
   Genes: Mlg_1810 or MetaCyc_GHAX_1854_MONOMER
   KEGG R03650

4. L-glutamate:tRNA(Glu) ligase (AMP-forming) (MNXR48752_i), EC 6.1.1.17, 6.1.1.24
   ATP + L-glutamate + tRNA(Glu) <=> diphosphate(3-) + AMP + L-glutamyl-tRNA(Glu)  (intracellular)
   Genes: Mlg_1302 or Mlg_1811 or MetaCyc_GHAX_702_MONOMER or MetaCyc_GHAX_1335_MONOMER or MetaCyc_GHAX_1855_MONOMER
   KEGG R05578

5. Glu-tRNA(Gln):L-glutamine amido-ligase(ADP-forming) (MNXR59559_i), EC 6.3.5.7
   H2O + ATP + L-glutamine zwitterion + L-glutamyl-tRNA(Glu) <=> 2 H(+) + ADP + L-glutamate + Gln-tRNA(Gln) + phosphate  (intracellular)
   Genes: Mlg_0166 or Mlg_0167 or Mlg_0168 or MetaCyc_GHAX_166_MONOMER or MetaCyc_GHAX_167_MONOMER or MetaCyc_GHAX_168_MONOMER
   KEGG R03905

6. L-Glutamine:tRNA(Gln) ligase (AMP-forming) (MNXR35885_i), EC 6.1.1.18
   H(+) + diphosphate(3-) + AMP + Gln-tRNA(Gln) <=> ATP + L-glutamine zwitterion + tRNA(Gln)  (intracellular)
   KEGG R03652

7. Asp-tRNA(Asn):L-glutamine amido-ligase (ADP-forming) (MNXR36000_i), EC 6.3.5.6
   H2O + ATP + L-glutamine zwitterion + L-aspartyl-tRNA(Asn) <=> 2 H(+) + ADP + L-glutamate + Asn-tRNA(Asn) + phosphate  (intracellular)
   Genes: Mlg_0166 or Mlg_0167 or Mlg_0168
   KEGG R04212

8. L-Asparagine:tRNA(Asn) ligase (AMP-forming) (MNXR48605_i), EC 6.1.1.22
   H(+) + diphosphate(3-) + AMP + Asn-tRNA(Asn) <=> L-asparagine zwitterion + ATP + tRNA(Asn)  (intracellular)
   KEGG R03648

9. L-Glutamate:tRNA(Gln) ligase (AMP-forming) (MNXR59509_i), EC 6.1.1.24
   H(+) + ATP + tRNA(Gln) + L-glutamate <=> diphosphate(3-) + AMP + L-glutamyl-tRNA(Glu)  (intracellular)
   Genes: MetaCyc_GHAX_1335_MONOMER
   KEGG R03651

10. L-Isoleucine:tRNA(Ile) ligase (AMP-forming) (MNXR48610_i), EC 6.1.1.5
   H(+) + diphosphate(3-) + AMP + L-isoleucyl-tRNA(Ile) <=> L-isoleucine zwitterion + ATP + tRNA(Ile)  (intracellular)
   Genes: Mlg_0852 or MetaCyc_GHAX_881_MONOMER
   KEGG R03656

11. L-Histidine:tRNA(His) ligase (AMP-forming) (MNXR48609_i), EC 6.1.1.21
   H(+) + diphosphate(3-) + AMP + L-histidyl-tRNA(His) <=> L-histidine zwitterion + ATP + tRNA(His)  (intracellular)
   Genes: Mlg_1252 or MetaCyc_GHAX_1284_MONOMER
   KEGG R03655

12. L-Phenylalanine:tRNA(Ala) ligase (AMP-forming) (MNXR48614_i), EC 6.1.1.20
   H(+) + diphosphate(3-) + AMP + L-phenylalanyl-tRNA(Phe) <=> ATP + tRNA(Phe) + L-phenylalanine  (intracellular)
   Genes: Mlg_0763 or Mlg_0764 or MetaCyc_GHAX_790_MONOMER or MetaCyc_GHAX_791_MONOMER
   KEGG R03660

13. L-Arginine:tRNA(Arg) ligase (AMP-forming) (MNXR48603_i), EC 6.1.1.19
   2 H(+) + diphosphate(3-) + AMP + Arg-tRNA(Arg) <=> ATP + L-argininium(1+) + tRNA(Arg)  (intracellular)
   Genes: Mlg_2774 or MetaCyc_GHAX_2830_MONOMER
   KEGG R03646

14. glycine:tRNA(Gly) ligase (AMP-forming) (MNXR48608_i), EC 6.1.1.14
   H(+) + diphosphate(3-) + AMP + glycyl-tRNA(Gly) <=> glycine + ATP + tRNA(Gly)  (intracellular)
   Genes: Mlg_0011 or Mlg_0012 or MetaCyc_GHAX_11_MONOMER or MetaCyc_GHAX_12_MONOMER
   KEGG R03654

15. L-Aspartate:tRNA(Asp) ligase (AMP-forming) (MNXR55086_i), EC 6.1.1.12, 6.1.1.23
   ATP + L-aspartate(1-) + tRNA(Asp) <=> diphosphate(3-) + AMP + L-aspartyl-tRNA(Asn)  (intracellular)
   Genes: Mlg_2665 or MetaCyc_GHAX_2718_MONOMER
   KEGG R05577

16. L-Serine:tRNA(Ser) ligase (AMP-forming) (MNXR48615_i), EC 6.1.1.11
   H(+) + diphosphate(3-) + AMP + L-seryl-tRNA(Ser) <=> ATP + L-serine + tRNA(Ser)  (intracellular)
   Genes: Mlg_1699 or MetaCyc_GHAX_1743_MONOMER
   KEGG R03662

17. L-serine:tRNASec ligase (AMP-forming) (MNXR60695_i), EC 6.1.1.11
   H(+) + ATP + L-serine + tRNA(Sec) <=> diphosphate(3-) + AMP + L-seryl-tRNA(Sec)  (intracellular)
   Genes: Mlg_1699 or MetaCyc_GHAX_1743_MONOMER
   KEGG R08218

18. L-Valine:tRNAVal ligase (AMP-forming) (MNXR50045_i), EC 6.1.1.9
   H(+) + diphosphate(3-) + AMP + L-valyl-tRNA(Val) <=> L-valine zwitterion + ATP + tRNA(Val)  (intracellular)
   Genes: Mlg_0555 or MetaCyc_GHAX_573_MONOMER
   KEGG R03665

19. L-Alanine:tRNA(Ala) ligase (AMP-forming) (MNXR39686_i), EC 6.1.1.7
   H(+) + diphosphate(3-) + AMP + Ala-tRNA(Ala) <=> ATP + L-alanine zwitterion + tRNA(Ala)  (intracellular)
   Genes: Mlg_1481 or MetaCyc_GHAX_1521_MONOMER
   KEGG R03038

20. L-Lysine:tRNALys ligase (AMP-forming) (MNXR55679_i), EC 6.1.1.6
   H(+) + ATP + L-lysinium(1+) + MNXM95609 <=> diphosphate(3-) + AMP + L-lysyl-tRNA(Lys)  (intracellular)
   Genes: Mlg_0685 or Mlg_1804 or MetaCyc_GHAX_1848_MONOMER
   KEGG R03658

21. L-Leucine:tRNA(Leu) ligase (AMP-forming) (MNXR48611_i), EC 6.1.1.4
   H(+) + diphosphate(3-) + AMP + Leu-tRNA(Leu) <=> L-leucine zwitterion + ATP + tRNA(Leu)  (intracellular)
   Genes: Mlg_0400 or MetaCyc_GHAX_407_MONOMER
   KEGG R03657

22. L-Threonine:tRNA(Thr) ligase (AMP-forming) (MNXR48616_i), EC 6.1.1.3
   H(+) + diphosphate(3-) + AMP + L-threonyl-tRNA(Thr) <=> L-threonine zwitterion + ATP + tRNA(Thr)  (intracellular)
   Genes: Mlg_0768 or MetaCyc_GHAX_795_MONOMER
   KEGG R03663

23. L-Tryptophan -tRNA(Trp) ligase (AMP-forming) (MNXR48617_i), EC 6.1.1.2
   H(+) + diphosphate(3-) + AMP + L-tryptophyl-tRNA(Trp) <=> ATP + tRNA(Trp) + L-tryptophan zwitterion  (intracellular)
   Genes: Mlg_0720 or MetaCyc_GHAX_746_MONOMER
   KEGG R03664

24. L-Tyrosine:tRNA(Tyr) ligase (AMP-forming) (MNXR39679_i), EC 6.1.1.1
   H(+) + diphosphate(3-) + AMP + L-tyrosyl-tRNA(Tyr) <=> ATP + L-tyrosine zwitterion + tRNA(Tyr)  (intracellular)
   Genes: Mlg_0438 or MetaCyc_GHAX_445_MONOMER
   KEGG R02918

25. L-proline:tRNA(Pro) ligase (AMP-forming) (MNXR39691_i), EC 6.1.1.15
   H(+) + diphosphate(3-) + AMP + L-prolyl-tRNA(Pro) <=> L-proline + ATP + tRNA(Pro)  (intracellular)
   Genes: Mlg_0539 or MetaCyc_GHAX_557_MONOMER
   KEGG R03661